1496.3127.PATRIC.KEGGprot.bhi (csbl/cdifficile_diet_interactions): Methane metabolism
Organism: an organism or community that the file does not name
15 reactions and 31 genes.
The model file names no subsystems; reactions are grouped by the subsystem or pathway that their identifiers have in BiGG, VMH, KEGG or MetaCyc, so a group may be only a fragment of its pathway.
Gene identifiers with a prefix, such as ast:Asulf_00165, appear to be sequence matches in KEGG and can belong to other species.

1. D-Arabino-Hex-3-Ulose-6-Phosphate Isomerase, EC 5.3.1.27
   D-arabino-6-Phospho-hex-3-ulose <=> D-fructose-6-phosphate  (cytosol)
   Genes: ast:Asulf_00165 or mfv:Mfer_1158 or metz:METMT2_0695

2. Phosphofructokinase, EC 2.7.1.11
   ATP + D-fructose-6-phosphate <=> D-fructose-1,6-bisphosphate + ADP + H+  (cytosol)
   Genes: cdf:CD630_33950 or pdc:CDIF630_03359 or cdf:CD630_31100

3. Fructose-Bisphosphate Aldolase, Putative, EC 4.1.2.13
   Glycerone-phosphate + Glyceraldehyde3-phosphate <=> D-fructose-1,6-bisphosphate  (cytosol)
   Genes: cdc:CD196_0388 or cdc:CD196_2932

4. Fructose-1,6-Bisphosphatase, Putative / D-Fructose-1,6-Bisphosphate 1-Phosphohydrolase, Putative / Fbpase, Putative, EC 3.1.3.11
   H2O + D-fructose-1,6-bisphosphate <=> Phosphate + D-fructose-6-phosphate  (cytosol)
   Genes: cdc:CD196_1051

5. Coenzyme B:coenzyme M:methanophenazine oxidoreductase, EC 1.8.98.1
   CoM-S-S-CoB + Dihydromethanophenazine <=> HTP + Methanophenazine + CoM  (cytosol)
   Genes: mhaz:BHR79_08975

6. dimethylamine:5-hydroxybenzimidazolylcobamide Co-methyltransferase, EC 2.1.1.249
   (CH3)2NH + CoM <=> Methanamine + Methyl CoM  (cytosol)
   Genes: psor:RSJ16_09065

7. Methylamine:L-glutamate N-methyltransferase, EC 2.1.1.21
   L-Glutamate + Methanamine <=> N-Methyl-L-glutamate + NH3  (cytosol)
   Genes: cdc:CD196_0777

8. rxn07849, EC 1.2.99.5
   Formylmethanofuran + H2O <=> Methanofuran + Formate  (cytosol)
   Genes: dth:DICTH_1969 or pdc:CDIF630_00293 or dfl:DFE_1350

9. Formate dehydrogenase (NADP+), EC 1.17.1.10, 1.2.1.43
   NADP + Formate => NADPH + CO2  (cytosol)
   Genes: chy:CHY_0733 or psel:GM415_12865

10. carbon-monoxide,water:ferredoxin oxidoreductase, EC 1.2.7.4
   CO2 + 3 H+ + Reducedferredoxin <=> H2O + CO + Oxidizedferredoxin  (cytosol)
   Genes: cdf:CD630_01750 or cdc:CD196_0661 or cdf:CD630_01740 or dhy:DESAM_22496 or tfr:BR63_06570 or twi:Thewi_0374

11. Carbon Monoxide Dehydrogenase/Acetyl-Coa Synthase (Codh/Acs), EC 1.2.7.4, 1.2.99.2, 2.1.1.-
   5-Methyl-H4MPT + CoA + CO => Acetyl-CoA + H+ + H4MPT  (cytosol)
   Genes: cdf:CD630_07250 or cdf:CD630_07260

12. 5,10-methylenetetrahydromethanopterin:glycine hydroxymethyltransferase, EC 2.1.2.-, 2.1.2.1
   H4MPT + L-Serine <=> 5,10-Methylenetetrahydromethanopterin + H2O + Glycine  (cytosol)
   Genes: cdf:CD630_28340 or cdc:CD196_2568

13. (2S)-Lactyl-2-Diphospho-5'-Guanosine:7,8-Didemethyl-8-Hydroxy-5-Deazariboflavin Lactylphosphotransferase, EC 2.7.8.28
   7,8-didemethyl-8-hydroxy-5-deazariboflavin + lactyl-(2)-diphospho-(5')-guanosine => 10-[(2S,3S,4R)-5-{[(1S)-1-carboxylatoethyl phosphonato]oxy}-2,3,4-trihydroxypentyl]-8-hydroxy- 2,4-dioxo-2H,3H,4H,10H-pyrimido[4,5-b]quinolin-3-ide + H+ + GMP  (cytosol)
   Genes: mfv:Mfer_0319

14. L-glutamate:coenzyme F420-0 ligase (GDP-forming), EC 6.3.2.31
   10-[(2S,3S,4R)-5-{[(1S)-1-carboxylatoethyl phosphonato]oxy}-2,3,4-trihydroxypentyl]-8-hydroxy- 2,4-dioxo-2H,3H,4H,10H-pyrimido[4,5-b]quinolin-3-ide + L-Glutamate + GTP => Coenzyme F420-1 + Phosphate + GDP + H+  (cytosol)
   Genes: rxy:Rxyl_0973 or kbs:EPA93_18905 or mst:Msp_1402

15. L-glutamate:coenzyme F420-1 ligase (GDP-forming), EC 6.3.2.34
   Coenzyme F420-1 + L-Glutamate + GTP => GDP + Coenzyme F420 + Phosphate + H+  (cytosol)
   Genes: rxy:Rxyl_0973 or kbs:EPA93_18905 or mst:Msp_1402